Exchange and demand reactions in an organism or community that the file does not name
Subsystem of SRR9205691.asm1 (Gibbons-Lab/2021_microbiome_course_data), a genome-scale metabolic model of an organism or community that the file does not name. It holds 197 reactions.

Boundary reactions, cytosol, leaves the system: 2-Octaprenyl-6-hydroxyphenol; 4-Hydroxy-benzyl alcohol.

Boundary reactions, extracellular space, both ways: (S)-Propane-1,2-diol; 1,4-alpha-D-glucan; N 2 methyl 3 5 dinitrophenyl 4 methyl 3 5 dinitroaniline; 2 methylpropanoic acid; D-Glycerate 2-phosphate; N N bis 3 5 dinitrotolyl amine; 3 AMP; 3 CMP; Guanosine 3 phosphate; 3 methylbutanoic acid; 3-Phospho-D-glycerate; 3 UMP; 4-Aminobutanoate; 4-Aminobenzoate; Trans 4 Hydroxy L proline; L-alanine-D-glutamate-meso-2,6-diaminoheptanedioate; L-alanine-L-glutamate; Alpha L Arabinan; 3 Hydroxypentanoic acid; D-Arabitol; Acetaldehyde; N-Acetyl-D-glucosamine; N-Acetyl-L-glutamate; N-Acetyl-D-mannosamine; N-Acetylmuramate; R Acetoin; 2-Oxoglutarate; D-Alanine; L-Alanine; Alginate 5 units of D mannuronate completelly acetylated; Allantoin; N-Acetyl-D-glucosamine(anhydrous)N-Acetylmuramic acid; L-Arabinose; Alpha-L-Arabinan (3 subunits); Arbutin 6-phosphate; Arbutin; L-Arginine; L-Asparagine; L-Aspartate; Benzoate; Calcium; L-Carnosine; Cellobiose; Choline; Citrate; Chloride; CO2; Co2+; Copper; L-Cysteine; Deoxyadenosine; Decanoate (n-C10:0); Deoxycytidine; Deoxyguanosine; Dihydroxyacetone; Diacetyl; Deoxyinosine; Deoxyuridine; Enterochelin; Ethanolamine; D-Fructose 6-phosphate; Formaldehyde; Fe2+; Iron (Fe3+); Fe(III)dicitrate; Ferrypyoverdine P putida KT2440 specific; Fe-enterobactin; Folate; Formate; D-Fructose; Sn-Glycero-3-phosphocholine; Glycerophosphoglycerol; Glycerophosphoserine; D-Glucose 6-phosphate; Beta D-Galactose; D-Galactose; Galactitol; D-Galacturonate; D-Glucosamine 6-phosphate; D-Glucosamine; Glycolaldehyde; D-Glucose; D-Glucuronate; L-Glutamine; L-Glutamate; Beta-1,3/1,4-glucan (Barley, n=4, Glc beta1->3,4 Glc); Beta-1,3/1,4-glucan (Barley, n=6, Glc beta1->3,4 Glc); Glycine; D-Glyceraldehyde; Glycine betaine; Glycerol 3-phosphate; Glycerol; Reduced glutathione; Guanine; Hydrogen peroxide; H2O; Hydrogen sulfide; H+; L-Histidine; Hexanoate (n-C6:0); Isobutanol; L-Isoleucine; Indole; Myo-Inositol; Inosine; Iron bound extracellular staphyloferrin A; Iron bound extracellular staphyloferrin B; Potassium; L-Lactate; Lactose; L-Leucine; Laminaribiose; L-Lysine; L-Lyxose; M-Xylene; L-Malate; Maltose; D-Mannose 6-phosphate; D-Mannose; Mannotriose (beta-1,4); Melibiose; Methanol; D-Methionine; L-Methionine; L Methionine S oxide; Magnesium; Manganese; D-Mannitol; Molybdate; Methanesulfonate; Nitrous oxide; Nicotinate; Nicotinamide; Ammonium; Nitrite; Nitrate; Nitric oxide; O2; Octadecenoate (n-C18:1); Octanoate (n-C8:0); Oxalate; P-methyltoluene; Phenylacetaldehyde; Phenylethyl alcohol; Phenethylamine; Phosphoenolpyruvate; L-Phenylalanine; Protoheme; Phosphate; Propanoyl phosphate.

Boundary reactions, extracellular space, both ways: Phosphonate; L-Proline; L-Prolinylglycine; O-Phospho-L-serine; Pentanoate; Putrescine; Pyoverdine P putida specific; Raffinose; L-Rhamnose; Salmochelin-S4; Salmochelin-S4-Fe-III; D-Sorbitol; D-Serine; L-Serine; Sulfite; Sulfate; Spermidine; Staphyloferrin A; Staphyloferrin B; Sucrose; D-tartrate; Tetrathionate; Thiamin; L-Threonine; L-Threonine O-3-phosphate; Thymine; Thymidine; 2 4 6 Trinitrotoluene; Toluene; Trehalose; L-Tryptophan; Thiosulfate; L-Tyrosine; Undecaprenyl diphosphate; Undecaprenyl phosphate; UDPglucose; Uracil; Urea; L-Valine; Xanthosine; Xylotriose; D-Xylose; Xylan (4 backbone units, 1 glcur side chain); Xylobiose; Zinc.